reduced_model_CF_ZeLa_P6_Bio144 (LewisLabUCSD/iCHO3K): FATTY ACID METABOLISM (part 6 of 7)
Organism: an organism or community that the file does not name
1295 reactions and 131 genes.

reaction | equation | compartment | EC | gene rule | PMID
HMR_3321: Acyl Coenzyme A Oxidase | 4-cis-decenoyl-coa (c10:1 fatty acyl-coa, derived from c18:2) → 2 H+ + 2-trans-4-cis-decadienoyl-coa | peroxisome | - | Acox3 or Acox1 | -
HMR_3316: Dodecenoyl Coenzyme A Isomerase | o2 + 2 H+ + cis,cis-3,6-dodecadienoyl coenzyme a → hydrogen peroxide + (2-trans,6-cis)-dodeca-2,6-dienoyl-CoA | peroxisome | - | Ehhadh or Eci1 or Eci2 | -
RE1520X: 3-hydroxyacyl-CoA dehydratase (n-6,C12:2) | h2o + (2-trans,6-cis)-dodeca-2,6-dienoyl-CoA ⇌ (3s)-3-hydroxydodec-cis-6-enoyl-coa | peroxisome | - | Hsd17b4 or Ehhadh | -
RE1527X: 3-hydroxyacyl-CoA dehydrogenase (n-6,C12:1) | NAD+ + (3s)-3-hydroxydodec-cis-6-enoyl-coa → H+ + NADH + 3-oxolaur-6-cis-enoyl-coa | peroxisome | - | Hsd17b4 or Ehhadh | -
RE1534X: acetyl-CoA C-acyltransferase (n-6,C12:1) | CoA + 3-oxolaur-6-cis-enoyl-coa → acetyl-coa + 4-cis-decenoyl-coa (c10:1 fatty acyl-coa, derived from c18:2) | peroxisome | - | LOC100754813 or LOC100753943 | -
FAOXC16DCr: Fatty Acid Activation (C16Dc), Endoplasmatic Reticulum | CoA + atp c10h12n5o13p3 + hexadecanediocacid → amp c10h12n5o7p + diphosphate + hexadecanedioyl coenzyme a | endoplasmic reticulum | - | Acsl5 | -
HEXDICOAACBPx: Transport of Hexadecanedioyl Coa | hexadecanedioyl coenzyme a [endoplasmic reticulum] → hexadecanedioyl coenzyme a [peroxisome] | several | - | Dbi | -
FAOXC16DCC14DCx: Fatty Acid Beta Oxidation (C16Dc->C14Dc), Peroxisomal | h2o + o2 + CoA + NAD+ + hexadecanedioyl coenzyme a → hydrogen peroxide + H+ + acetyl-coa + NADH + tetradecanedioyl coenzyme a | peroxisome | - | Acox1 and Ehhadh and Hsd17b4 and LOC100754813 | -
FAOXC14DCC12DCx: Fatty Acid Beta Oxidation (C14Dc->C12Dc), Peroxisomal | h2o + o2 + CoA + NAD+ + tetradecanedioyl coenzyme a → hydrogen peroxide + H+ + acetyl-coa + NADH + dodecanedioyl coenzyme a | peroxisome | - | Acox1 and Ehhadh and Hsd17b4 and LOC100754813 | -
FAOXC12DCC10DCx: Fatty Acid Beta Oxidation (C12Dc->C10Dc), Peroxisomal | h2o + o2 + CoA + NAD+ + dodecanedioyl coenzyme a → hydrogen peroxide + H+ + acetyl-coa + NADH + sebacoyl coenzyme a | peroxisome | - | Acox1 and Ehhadh and Hsd17b4 and LOC100754813 | -
FAOXC10DCC8DCx: Fatty Acid Beta Oxidation (C10Dc->C8Dc) | h2o + o2 + CoA + NAD+ + sebacoyl coenzyme a → hydrogen peroxide + H+ + acetyl-coa + NADH + suberyl-coa; octadioyl-coa | peroxisome | - | Acox1 and Ehhadh and Hsd17b4 and LOC100754813 | -
FAOXC8DCC6DCx: Fatty Acid Beta Oxidation (C8Dc->C6Dc), Peroxisomal | h2o + o2 + CoA + NAD+ + suberyl-coa; octadioyl-coa → hydrogen peroxide + H+ + acetyl-coa + NADH + adipoyl-coa; 5-carboxypentanoyl-coa | peroxisome | - | Acox1 and Ehhadh and Hsd17b4 and LOC100754813 | -
FAOXC6DCC4DCx: Fatty Acid Beta Oxidation (C6Dc->C4Dc), Peroxisomal | h2o + o2 + CoA + NAD+ + adipoyl-coa; 5-carboxypentanoyl-coa → hydrogen peroxide + H+ + acetyl-coa + NADH + succinyl-coa | peroxisome | - | Acox1 and Ehhadh and Hsd17b4 and LOC100754813 | -
FAOXOHC16C16DCc: Fatty Acid Omega Oxidation (W-Ohc16->C16Dc) | h2o + 2 NAD+ + omega hydroxy hexadecanoate (n-c16:0) → 2 H+ + 2 NADH + hexadecanediocacid | cytosol | - | (Adh5 and LOC100757658) or Adh7 | -
FCOAH: formyl coa hydrolase | h2o + formyl-coa(4-) → H+ + formate + CoA | cytosol | 3.1.2.10 | - | -
HMR_0156: Carboxylic Acid:Coa Ligase (AMP-Forming) | atp c10h12n5o13p3 + CoA + butyrate (n-c4:0) ⇌ amp c10h12n5o7p + diphosphate + butanoyl-coa | cytosol | - | Acsm3 or LOC100767739 or LOC100755162 | -
HMR_2582: Prostaglandin-Endoperoxide Synthase | H+ + nadph(-4) + 2 o2 + 5,8,11,14,17-eicosapentenoic acid → h2o + nadp(-3) + pgh3 | nucleus | - | Ptgs2 or Ptgs1 or Tbcb | -
HMR_2942: Long-Chain-Fatty-Acid Coenzyme A Ligase | CoA + dodecanoic acid + atp c10h12n5o13p3 ⇌ amp c10h12n5o7p + lauroyl coenzyme a + diphosphate | endoplasmic reticulum | - | Acsl4 or Acsbg1 or Acsl3 or Acsbg2 or Slc27a2 or Acsl1 or Acsl6 or Acsl5 | -
HMR_2943: Long-Chain-Fatty-Acid Coenzyme A Ligase | CoA + tridecanoic acid + atp c10h12n5o13p3 ⇌ amp c10h12n5o7p + tridecanoyl coenzyme a + diphosphate | endoplasmic reticulum | - | Acsl4 or Acsbg1 or Acsl3 or Acsbg2 or Slc27a2 or Acsl1 or Acsl6 or Acsl5 | -
HMR_2944: Long-Chain-Fatty-Acid Coenzyme A Ligase | CoA + tetradecanoic acid + atp c10h12n5o13p3 ⇌ amp c10h12n5o7p + myristoyl coenzyme a + diphosphate | endoplasmic reticulum | - | Acsl4 or Acsbg1 or Acsl3 or Acsbg2 or Slc27a2 or Acsl1 or Acsl6 or Acsl5 | -
HMR_2945: Long-Chain-Fatty-Acid Coenzyme A Ligase | CoA + 5z-tetradecenoic acid + atp c10h12n5o13p3 ⇌ amp c10h12n5o7p + (5Z)-tetradecenoyl-CoA(4-) + diphosphate | endoplasmic reticulum | - | Acsl4 or Acsbg1 or Acsl3 or Acsbg2 or Slc27a2 or Acsl1 or Acsl6 or Acsl5 | -
HMR_2946: Long-Chain-Fatty-Acid Coenzyme A Ligase | CoA + 9e-tetradecenoic acid (n-c14:1) + atp c10h12n5o13p3 ⇌ amp c10h12n5o7p + 9e-tetradecenoyl coenzyme a + diphosphate | endoplasmic reticulum | - | Acsl4 or Acsbg1 or Acsl3 or Acsbg2 or Slc27a2 or Acsl1 or Acsl6 or Acsl5 | -
HMR_2947: Long-Chain-Fatty-Acid Coenzyme A Ligase | CoA + 7z-tetradecenoic acid + atp c10h12n5o13p3 ⇌ amp c10h12n5o7p + cis-7-tetradecenoyl-CoA + diphosphate | endoplasmic reticulum | - | Acsl4 or Acsbg1 or Acsl3 or Acsbg2 or Slc27a2 or Acsl1 or Acsl6 or Acsl5 | -
HMR_2948: Long-Chain-Fatty-Acid Coenzyme A Ligase | CoA + pentadecanoic acid + atp c10h12n5o13p3 ⇌ amp c10h12n5o7p + pentadecanoyl coenzyme a + diphosphate | endoplasmic reticulum | - | Acsl4 or Acsbg1 or Acsl3 or Acsbg2 or Slc27a2 or Acsl1 or Acsl6 or Acsl5 | -
HMR_2951: Long-Chain-Fatty-Acid Coenzyme A Ligase | CoA + 7z-hexadecenoic acid + atp c10h12n5o13p3 ⇌ amp c10h12n5o7p + 7z-hexadecenoyl coenzyme a + diphosphate | endoplasmic reticulum | - | Acsl4 or Acsbg1 or Acsl3 or Acsbg2 or Slc27a2 or Acsl1 or Acsl6 or Acsl5 | -
HMR_2954: Long-Chain-Fatty-Acid Coenzyme A Ligase | CoA + margaric acid + atp c10h12n5o13p3 ⇌ amp c10h12n5o7p + heptadecanoyl coenzyme a + diphosphate | endoplasmic reticulum | - | Acsl4 or Acsbg1 or Acsl3 or Acsbg2 or Slc27a2 or Acsl1 or Acsl6 or Acsl5 | -
HMR_2955: Long-Chain-Fatty-Acid Coenzyme A Ligase | CoA + 10z-heptadecenoic acid + atp c10h12n5o13p3 ⇌ amp c10h12n5o7p + 10z-heptadecenoyl coenzyme a + diphosphate | endoplasmic reticulum | - | Acsl4 or Acsbg1 or Acsl3 or Acsbg2 or Slc27a2 or Acsl1 or Acsl6 or Acsl5 | -
HMR_2956: Long-Chain-Fatty-Acid Coenzyme A Ligase | CoA + 9z-heptadecenoic acid + atp c10h12n5o13p3 ⇌ amp c10h12n5o7p + 9z-heptadecenoyl coenzyme a + diphosphate | endoplasmic reticulum | - | Acsl4 or Acsbg1 or Acsl3 or Acsbg2 or Slc27a2 or Acsl1 or Acsl6 or Acsl5 | -
HMR_2957: Long-Chain-Fatty-Acid Coenzyme A Ligase | CoA + atp c10h12n5o13p3 + octadecanoate (n-c18:0) ⇌ amp c10h12n5o7p + diphosphate + stearoyl-coa (n-c18:0coa) | endoplasmic reticulum | - | Acsl4 or Acsbg1 or Acsl3 or Acsbg2 or Slc27a2 or Acsl1 or Acsl6 or Acsl5 | -
FAE200: fatty-acyl-CoA elongase (n-C20:0CoA) | H+ + stearoyl-coa (n-c18:0coa) + malonyl-coa → co2 + CoA + 3-oxoicosanoyl-coa | endoplasmic reticulum | - | Elovl7 or Elovl3 | -
HSD200: Hydroxysteroid 17-Beta Dehydrogenase 2 (n-C20:0CoA) | H+ + NADPH + 3-oxoicosanoyl-coa ⇌ NADP+ + 3-hydroxyeicosanoyl-coa (4-) | endoplasmic reticulum | - | Hsd17b12 | -
HACD200: Hydroxy-Acyl-CoA Dehydrogenase (n-C20:0CoA) | 3-hydroxyeicosanoyl-coa (4-) ⇌ h2o + trans-2-icosenoyl-CoA(4-) | endoplasmic reticulum | - | Hacd3 or Hacd2 or Hacd1 or Hacd4 | -
TECR200: Trans-2,3-Enoyl-CoA Reductase (n-C20:0CoA) | H+ + NADPH + trans-2-icosenoyl-CoA(4-) ⇌ NADP+ + arachidyl coenzyme a | endoplasmic reticulum | - | Tecr or Tecrl | -
FAE220: fatty-acyl-CoA elongase (n-C22:0CoA) | H+ + arachidyl coenzyme a + malonyl-coa → co2 + CoA + 3-oxodocosanoyl-coa(4-) | endoplasmic reticulum | - | Elovl1 or Elovl7 or Elovl3 | -
HSD220: Hydroxysteroid 17-Beta Dehydrogenase 2 (n-C22:0CoA) | H+ + NADPH + 3-oxodocosanoyl-coa(4-) ⇌ NADP+ + 3-hydroxydocosanoyl-coa (4-) | endoplasmic reticulum | - | Hsd17b12 | -
HACD220: Hydroxy-Acyl-CoA Dehydrogenase (n-C22:0CoA) | 3-hydroxydocosanoyl-coa (4-) ⇌ h2o + (2e)-docosenoyl coenzyme a | endoplasmic reticulum | - | Hacd2 or Hacd1 | -
TECR220: Trans-2,3-Enoyl-CoA Reductase (n-C22:0CoA) | H+ + NADPH + (2e)-docosenoyl coenzyme a ⇌ NADP+ + docosanoyl coenzyme a | endoplasmic reticulum | - | Tecr or Tecrl | -
FAE240: fatty-acyl-CoA elongase (n-C24:0CoA) | H+ + docosanoyl coenzyme a + malonyl-coa → co2 + CoA + 3-oxotetracosanoyl-coa | endoplasmic reticulum | - | Elovl1 or Elovl7 or Elovl3 | -
HSD240: Hydroxysteroid 17-Beta Dehydrogenase 2 (n-C24:0CoA) | H+ + NADPH + 3-oxotetracosanoyl-coa ⇌ NADP+ + 3-hydroxytetracosanoyl-coa | endoplasmic reticulum | - | Hsd17b12 | -
HACD240: Hydroxy-Acyl-CoA Dehydrogenase (n-C24:0CoA) | 3-hydroxytetracosanoyl-coa ⇌ h2o + (2e)-tetracosenoyl-coa | endoplasmic reticulum | - | Hacd2 or Hacd1 | -
TECR240: Trans-2,3-Enoyl-CoA Reductase (n-C24:0CoA) | H+ + NADPH + (2e)-tetracosenoyl-coa ⇌ NADP+ + Lignoceroyl coenzyme A | endoplasmic reticulum | - | Tecr or Tecrl | -
FAE260: fatty-acyl-CoA elongase (n-C26:0CoA) | H+ + Lignoceroyl coenzyme A + malonyl-coa → co2 + CoA + 3 oxohexacosyl coa | endoplasmic reticulum | - | Elovl1 | -
HSD260: Hydroxysteroid 17-Beta Dehydrogenase 2 (n-C26:0CoA) | H+ + NADPH + 3 oxohexacosyl coa ⇌ NADP+ + 3-hydroxyhexacosanoyl coa | endoplasmic reticulum | - | Hsd17b12 | -
HACD260: Hydroxy-Acyl-CoA Dehydrogenase (n-C26:0CoA) | 3-hydroxyhexacosanoyl coa ⇌ h2o + trans-2,3-dehydrohexacosanoyl-coa | endoplasmic reticulum | - | Hacd2 or Hacd1 | -
TECR260: Trans-2,3-Enoyl-CoA Reductase (n-C26:0CoA) | 5 H+ + NADPH + trans-2,3-dehydrohexacosanoyl-coa ⇌ NADP+ + hexacosanoyl coa n c260coa c47h82n7o17p3s | endoplasmic reticulum | - | Tecr or Tecrl | -
HMR_2979: Long-Chain-Fatty-Acid Coenzyme A Ligase | CoA + Hexacosanoic acid + atp c10h12n5o13p3 ⇌ amp c10h12n5o7p + hexacosanoyl coa n c260coa c47h82n7o17p3s + diphosphate | endoplasmic reticulum | - | Acsl4 or Acsbg1 or Acsl3 or Acsbg2 or Slc27a2 or Acsl1 or Acsl6 or Acsl5 | -
HMR_2977: Long-Chain-Fatty-Acid Coenzyme A Ligase | CoA + lignocerate + atp c10h12n5o13p3 ⇌ amp c10h12n5o7p + Lignoceroyl coenzyme A + diphosphate | endoplasmic reticulum | - | Acsl4 or Acsbg1 or Acsl3 or Acsbg2 or Slc27a2 or Acsl1 or Acsl6 or Acsl5 | -
HMR_2973: Long-Chain-Fatty-Acid Coenzyme A Ligase | CoA + docosanoic acid + atp c10h12n5o13p3 ⇌ amp c10h12n5o7p + docosanoyl coenzyme a + diphosphate | endoplasmic reticulum | - | Acsl4 or Acsbg1 or Acsl3 or Acsbg2 or Slc27a2 or Acsl1 or Acsl6 or Acsl5 | -
HMR_2966: Long-Chain-Fatty-Acid Coenzyme A Ligase | CoA + arachidic acid + atp c10h12n5o13p3 ⇌ amp c10h12n5o7p + arachidyl coenzyme a + diphosphate | endoplasmic reticulum | - | Acsl4 or Acsbg1 or Acsl3 or Acsbg2 or Slc27a2 or Acsl1 or Acsl6 or Acsl5 | -
TECR180: Trans-2,3-Enoyl-CoA Reductase (n-C18:0CoA) | H+ + NADPH + trans-octadec-2-enoyl-coa ⇌ NADP+ + stearoyl-coa (n-c18:0coa) | endoplasmic reticulum | - | Tecr or Tecrl | -
HMR_2961: Long-Chain-Fatty-Acid Coenzyme A Ligase | CoA + elaidic acid + atp c10h12n5o13p3 ⇌ amp c10h12n5o7p + 9e-octadecenoic acid + diphosphate | endoplasmic reticulum | - | Acsl4 or Acsbg1 or Acsl3 or Acsbg2 or Slc27a2 or Acsl1 or Acsl6 or Acsl5 | -
HMR_2962: Long-Chain-Fatty-Acid Coenzyme A Ligase | CoA + 13z-octadecenoic acid + atp c10h12n5o13p3 ⇌ amp c10h12n5o7p + 13z-octadecenoyl coenzyme a + diphosphate | endoplasmic reticulum | - | Acsl4 or Acsbg1 or Acsl3 or Acsbg2 or Slc27a2 or Acsl1 or Acsl6 or Acsl5 | -
HMR_2963: Long-Chain-Fatty-Acid Coenzyme A Ligase | CoA + vaccenic acid + atp c10h12n5o13p3 ⇌ amp c10h12n5o7p + cis-vaccenoyl CoA + diphosphate | endoplasmic reticulum | - | Acsl4 or Acsbg1 or Acsl3 or Acsbg2 or Slc27a2 or Acsl1 or Acsl6 or Acsl5 | -
TECR181: Trans-2,3-Enoyl-CoA Reductase (n-C18:1CoA) | H+ + NADPH + (2E,9Z)-octadecadienoyl-CoA(4-) ⇌ NADP+ + cis-vaccenoyl CoA | endoplasmic reticulum | - | Tecr or Tecrl | -
HMR_2964: Long-Chain-Fatty-Acid Coenzyme A Ligase | CoA + linoelaidic acid (all trans c18:2) + atp c10h12n5o13p3 ⇌ amp c10h12n5o7p + 6Z,9Z-octadecadienoyl-CoA + diphosphate | endoplasmic reticulum | - | Acsl4 or Acsbg1 or Acsl3 or Acsbg2 or Slc27a2 or Acsl1 or Acsl6 or Acsl5 | -
HMR_2965: Long-Chain-Fatty-Acid Coenzyme A Ligase | CoA + nonadecanoic acid + atp c10h12n5o13p3 ⇌ amp c10h12n5o7p + nonadecanoyl coenzyme a + diphosphate | endoplasmic reticulum | - | Acsl4 or Acsbg1 or Acsl3 or Acsbg2 or Slc27a2 or Acsl1 or Acsl6 or Acsl5 | -
HMR_2967: Long-Chain-Fatty-Acid Coenzyme A Ligase | CoA + 11-cis-eicosenoate + atp c10h12n5o13p3 ⇌ amp c10h12n5o7p + 11-cis-eicosenoyl-coa + diphosphate | endoplasmic reticulum | - | Acsl4 or Acsbg1 or Acsl3 or Acsbg2 or Slc27a2 or Acsl1 or Acsl6 or Acsl5 | -
RE3225R: RE3225 | H+ + 11-cis-eicosenoyl-coa + malonyl-coa → co2 + CoA + 3-oxo-13cis-docosenoyl-coa | endoplasmic reticulum | - | Elovl1 or Elovl2 or Elovl3 or Elovl4 or Elovl5 or LOC100763438 or Elovl7 | -
RE3230R: RE3230 | H+ + NADPH + 3-oxo-13cis-docosenoyl-coa ⇌ NADP+ + 3(s)-hydroxy-13cis-docosenoyl-coa | endoplasmic reticulum | - | - | -
RE3231R: Hydroxy-Acyl-CoA Dehydrogenase (n-C22:1CoA) | 3(s)-hydroxy-13cis-docosenoyl-coa ⇌ h2o + trans,cis-2,13-docosadienoyl-coa | endoplasmic reticulum | - | Ehhadh | -
RE3232R: RE3232 | H+ + NADPH + trans,cis-2,13-docosadienoyl-coa ⇌ NADP+ + Docosenoyl-CoA | endoplasmic reticulum | - | Tecr | -
FAE241: fatty-acyl-CoA elongase (n-C24:1CoA) | H+ + Docosenoyl-CoA + malonyl-coa → co2 + CoA + 3-oxo-docosa-7,10,13,16-all-cis-tetraenoyl-coa | endoplasmic reticulum | - | Elovl1 | -
HSD241: Hydroxysteroid 17-Beta Dehydrogenase 2 (n-C24:1CoA) | H+ + NADPH + 3-oxo-docosa-7,10,13,16-all-cis-tetraenoyl-coa ⇌ NADP+ + (3R,15Z)-3-hydroxytetracosenoyl-CoA(4-) | endoplasmic reticulum | - | Hsd17b12 | -
HACD241: Hydroxy-Acyl-CoA Dehydrogenase (n-C24:1CoA) | (3R,15Z)-3-hydroxytetracosenoyl-CoA(4-) ⇌ h2o + trans,cis-2,15-tetracosadienoyl-coa | endoplasmic reticulum | - | Hacd3 or Hacd2 or Hacd1 or Hacd4 | -
RE3236R: RE3236 | H+ + NADPH + trans,cis-2,15-tetracosadienoyl-coa ⇌ NADP+ + nervonyl coenzyme a | endoplasmic reticulum | - | Tecr | -
HMR_2978: Long-Chain-Fatty-Acid Coenzyme A Ligase | CoA + nervonic acid + atp c10h12n5o13p3 ⇌ amp c10h12n5o7p + nervonyl coenzyme a + diphosphate | endoplasmic reticulum | - | Acsl4 or Acsbg1 or Acsl3 or Acsbg2 or Slc27a2 or Acsl1 or Acsl6 or Acsl5 | -
HMR_2974: Long-Chain-Fatty-Acid Coenzyme A Ligase | CoA + 13-docosenoate + atp c10h12n5o13p3 ⇌ amp c10h12n5o7p + Docosenoyl-CoA + diphosphate | endoplasmic reticulum | - | Acsl4 or Acsbg1 or Acsl3 or Acsbg2 or Slc27a2 or Acsl1 or Acsl6 or Acsl5 | -
RE3226R: RE3226 | H+ + Docosenoyl-CoA + malonyl-coa → co2 + CoA + 3-oxo-cis-15-tetracosaenoyl-coa | endoplasmic reticulum | - | Elovl1 or Elovl2 or Elovl3 or Elovl4 or Elovl5 or LOC100763438 or Elovl7 | -
RE3234R: RE3234 | H+ + NADPH + 3-oxo-cis-15-tetracosaenoyl-coa ⇌ NADP+ + 3(s)-hydroxy-cis-15-tetracosaenoyl-coa | endoplasmic reticulum | - | - | -
HACD224: Hydroxy-Acyl-CoA Dehydrogenase (n-C22:4CoA) | 3(s)-hydroxy-cis-15-tetracosaenoyl-coa ⇌ h2o + 2e,7z,10z,13z,16z-docosapentaenoyl-coa | endoplasmic reticulum | - | Hacd3 or Hacd2 or Hacd1 or Hacd4 | -
RE3153R | 3(s)-hydroxy-docosa-7,10,13,16-all-cis-tetraenoyl-coa ⇌ h2o + 2e,7z,10z,13z,16z-docosapentaenoyl-coa | endoplasmic reticulum | - | Ehhadh | -
TECR224: Trans-2,3-Enoyl-CoA Reductase (n-C22:4CoA) | H+ + NADPH + 2e,7z,10z,13z,16z-docosapentaenoyl-coa ⇌ NADP+ + adrenyl coenzyme a | endoplasmic reticulum | - | Tecr or Tecrl | -
FAE244: fatty-acyl-CoA elongase (n-C24:4CoA) | H+ + adrenyl coenzyme a + malonyl-coa → co2 + CoA + 3-oxo-tetracosa-9,12,15,18-all-cis-tetraenoyl-coa | endoplasmic reticulum | - | Elovl1 or Elovl7 or Elovl5 or Elovl4 or Elovl3 or Elovl2 or LOC100763438 | -
RE3154R: Hydroxysteroid 17-Beta Dehydrogenase 2 (n-C24:4CoA) | H+ + NADPH + 3-oxo-tetracosa-9,12,15,18-all-cis-tetraenoyl-coa ⇌ NADP+ + 3(s)-hydroxy-tetracosa-12,15,18,21-all-cis-tetraenoyl-coa | endoplasmic reticulum | - | - | -
RE3155R: Hydroxy-Acyl-CoA Dehydrogenase (n-C24:4CoA) | 3(s)-hydroxy-tetracosa-12,15,18,21-all-cis-tetraenoyl-coa ⇌ h2o + 2-trans-9,12,15,18-all-cis-tetracosapentaenoyl-coa | endoplasmic reticulum | - | Ehhadh | -
TECR244: Trans-2,3-Enoyl-CoA Reductase (n-C24:4CoA) | H+ + NADPH + 2-trans-9,12,15,18-all-cis-tetracosapentaenoyl-coa ⇌ NADP+ + tetracosatetraenoyl coenzyme a | endoplasmic reticulum | - | Tecr or Tecrl | -
DESAT24_51: fatty acyl-CoA desaturase (n-C24:4CoA -> n-C24:5CoA) | o2 + 2 H+ + tetracosatetraenoyl coenzyme a + 2 ferrocytochrome b5 → 2 h2o + tetracosapentaenoyl coenzyme a, n-6 + 2 ferricytochrome b5 | endoplasmic reticulum | - | Fads2 or Fads3 | -
RE3160R: Long-Chain-Fatty-Acid- Coenzyme A Ligase | CoA + 6z,9z,12z,15z,18z-tetracosapentaenoic acid + atp c10h12n5o13p3 ⇌ amp c10h12n5o7p + tetracosapentaenoyl coenzyme a, n-6 + diphosphate | endoplasmic reticulum | - | Slc27a2 or Acsl4 or Acsl3 or Acsl1 or Acsl5 or Acsl6 | -
HMR_2999: Long-Chain-Fatty-Acid Coenzyme A Ligase | CoA + 9z,12z,15z,18z-tetracosatetraenoic acid + atp c10h12n5o13p3 ⇌ amp c10h12n5o7p + tetracosatetraenoyl coenzyme a + diphosphate | endoplasmic reticulum | - | Acsl4 or Acsbg1 or Acsl3 or Acsbg2 or Slc27a2 or Acsl1 or Acsl6 or Acsl5 | -
RE3175R | H+ + NADPH + 3-oxo-tetracosa-12,15,18,21-all-cis-tetraenoyl-coa ⇌ NADP+ + 3(s)-hydroxy-tetracosa-12,15,18,21-all-cis-tetraenoyl-coa | endoplasmic reticulum | - | Tecr | -
RE3176R: RE3176 | 3(s)-hydroxy-tetracosa-12,15,18,21-all-cis-tetraenoyl-coa ⇌ h2o + trans,cis,cis,cis,cis-2,12,15,18,21-tetracosapentaenoyl-coa | endoplasmic reticulum | - | Ehhadh | -
RE3173R: RE3173 | H+ + NADPH + trans,cis,cis,cis,cis-2,12,15,18,21-tetracosapentaenoyl-coa ⇌ NADP+ + all-cis-12,15,18,21-tetracosatetraenoyl-coa | endoplasmic reticulum | - | Tecr | -
HMR_2998: Long-Chain-Fatty-Acid Coenzyme A Ligase | CoA + adrenic acid + atp c10h12n5o13p3 ⇌ amp c10h12n5o7p + adrenyl coenzyme a + diphosphate | endoplasmic reticulum | - | Acsl4 or Acsbg1 or Acsl3 or Acsbg2 or Slc27a2 or Acsl1 or Acsl6 or Acsl5 | -
HMR_2968: Long-Chain-Fatty-Acid Coenzyme A Ligase | CoA + 13z-eicosenoic acid + atp c10h12n5o13p3 ⇌ amp c10h12n5o7p + 13z-eicosenoyl coenzyme a + diphosphate | endoplasmic reticulum | - | Acsl4 or Acsbg1 or Acsl3 or Acsbg2 or Slc27a2 or Acsl1 or Acsl6 or Acsl5 | -
HMR_2969: Long-Chain-Fatty-Acid Coenzyme A Ligase | CoA + 9z-eicosenoic acid + atp c10h12n5o13p3 ⇌ amp c10h12n5o7p + 9z-eicosenoyl coenzyme a + diphosphate | endoplasmic reticulum | - | Acsl4 or Acsbg1 or Acsl3 or Acsbg2 or Slc27a2 or Acsl1 or Acsl6 or Acsl5 | -
HMR_2970: Long-Chain-Fatty-Acid Coenzyme A Ligase | CoA + 8z,11z-eicosadienoic acid + atp c10h12n5o13p3 ⇌ amp c10h12n5o7p + 8z,11z-eicosadienoyl coenzyme a + diphosphate | endoplasmic reticulum | - | Acsl4 or Acsbg1 or Acsl3 or Acsbg2 or Slc27a2 or Acsl1 or Acsl6 or Acsl5 | -
HMR_2971: Long-Chain-Fatty-Acid Coenzyme A Ligase | CoA + 5z,8z,11z-eicosatrienoic acid + atp c10h12n5o13p3 ⇌ H+ + amp c10h12n5o7p + 5z,8z,11z-eicosatrienoyl coenzyme a + diphosphate | endoplasmic reticulum | - | Acsl4 or Acsbg1 or Acsl3 or Acsbg2 or Slc27a2 or Acsl1 or Acsl6 or Acsl5 | -
HMR_2972: Long-Chain-Fatty-Acid Coenzyme A Ligase | CoA + heneicosanoic acid + atp c10h12n5o13p3 ⇌ amp c10h12n5o7p + heneicosanoyl coenzyme a + diphosphate | endoplasmic reticulum | - | Acsl4 or Acsbg1 or Acsl3 or Acsbg2 or Slc27a2 or Acsl1 or Acsl6 or Acsl5 | -
HMR_2975: Long-Chain-Fatty-Acid Coenzyme A Ligase | CoA + 11z-docosenoic acid + atp c10h12n5o13p3 ⇌ amp c10h12n5o7p + 11z-docosenoyl coenzyme a + diphosphate | endoplasmic reticulum | - | Acsl4 or Acsbg1 or Acsl3 or Acsbg2 or Slc27a2 or Acsl1 or Acsl6 or Acsl5 | -
HMR_2976: Long-Chain-Fatty-Acid Coenzyme A Ligase | CoA + tricosanoic acid + atp c10h12n5o13p3 ⇌ amp c10h12n5o7p + tricosanoyl coenzyme a + diphosphate | endoplasmic reticulum | - | Acsl4 or Acsbg1 or Acsl3 or Acsbg2 or Slc27a2 or Acsl1 or Acsl6 or Acsl5 | -
HMR_2980: Long-Chain-Fatty-Acid Coenzyme A Ligase | CoA + 17z-hexacosenoic acid + atp c10h12n5o13p3 ⇌ amp c10h12n5o7p + 17z-hexacosenoyl coenzyme a + diphosphate | endoplasmic reticulum | - | Acsl4 or Acsbg1 or Acsl3 or Acsbg2 or Slc27a2 or Acsl1 or Acsl6 or Acsl5 | -
HMR_2982: Long-Chain-Fatty-Acid Coenzyme A Ligase | CoA + stearidonic acid c18:4, n-3 + atp c10h12n5o13p3 ⇌ amp c10h12n5o7p + stearidonyl coenzyme a + diphosphate | endoplasmic reticulum | - | Acsl4 or Acsbg1 or Acsl3 or Acsbg2 or Slc27a2 or Acsl1 or Acsl6 or Acsl5 | -
FAE2042: fatty-acyl-CoA elongase (n-C20:4CoA) | H+ + stearidonyl coenzyme a + malonyl-coa → co2 + CoA + 3-oxo-eicosa-8,11,14,17-all-cis-tetraenoyl-coa | endoplasmic reticulum | - | Elovl5 | -
HSD2042: Hydroxysteroid 17-Beta Dehydrogenase 2 (n-C20:4CoA) | H+ + NADPH + 3-oxo-eicosa-8,11,14,17-all-cis-tetraenoyl-coa ⇌ NADP+ + 3(s)-hydroxy-all-cis-8,11,14,17-eicosatetraenoyl-coa | endoplasmic reticulum | - | Hsd17b12 | -
HACD2042: Hydroxy-Acyl-CoA Dehydrogenase (n-C20:4CoA) | 3(s)-hydroxy-all-cis-8,11,14,17-eicosatetraenoyl-coa ⇌ h2o + eicosa-2e,8z,11z,14z,17z-pentaenoyl-coa | endoplasmic reticulum | - | Hacd3 or Hacd2 or Hacd1 or Hacd4 | -
RE3106R | H+ + NADPH + eicosa-2e,8z,11z,14z,17z-pentaenoyl-coa ⇌ NADP+ + eicosatetranoyl coenzyme a | endoplasmic reticulum | - | Tecr | -
DESAT20_5: fatty acyl-CoA desaturase (n-C20:4CoA -> n-C20:5CoA) | o2 + 2 H+ + eicosatetranoyl coenzyme a + 2 ferrocytochrome b5 → 2 h2o + timnodonyl coenzyme a + 2 ferricytochrome b5 | endoplasmic reticulum | - | LOC100773095 | -
FAE225: fatty-acyl-CoA elongase (n-C22:5CoA) | H+ + timnodonyl coenzyme a + malonyl-coa → co2 + CoA + 3-oxo-docosa-7,10,13,16,19-all-cis-pentaenoyl-coa | endoplasmic reticulum | - | Elovl5 or Elovl2 | -
HSD225: Hydroxysteroid 17-Beta Dehydrogenase 2 (n-C22:5CoA) | H+ + NADPH + 3-oxo-docosa-7,10,13,16,19-all-cis-pentaenoyl-coa ⇌ NADP+ + 3(s)-hydroxy-docosa-7,10,13,16,19-all-cis-pentaenoyl-coa | endoplasmic reticulum | - | Hsd17b12 | -
HACD205: Hydroxy-Acyl-CoA Dehydrogenase (n-C22:5CoA) | 3(s)-hydroxy-docosa-7,10,13,16,19-all-cis-pentaenoyl-coa ⇌ h2o + 2-trans-7,10,13,16,19-all-cis-docosahexaenoyl-coa | endoplasmic reticulum | - | Hacd3 or Hacd2 or Hacd1 or Hacd4 | -
RE3119R | H+ + NADPH + 2-trans-7,10,13,16,19-all-cis-docosahexaenoyl-coa ⇌ NADP+ + clupanodonyl coa | endoplasmic reticulum | - | Tecr | -
FAE245: fatty-acyl-CoA elongase (n-C24:5CoA) | H+ + clupanodonyl coa + malonyl-coa → co2 + CoA + 3-oxo-(9z,12z,15z,18z,21z)-tetracosapentaenoyl-coa | endoplasmic reticulum | - | Elovl2 | -
HSD245: Hydroxysteroid 17-Beta Dehydrogenase 2 (n-C24:5CoA) | H+ + NADPH + 3-oxo-(9z,12z,15z,18z,21z)-tetracosapentaenoyl-coa ⇌ NADP+ + 3r-hydroxy-(9z,12z,15z,18z,21z)-tetracosapentaenoyl-coa | endoplasmic reticulum | - | Hsd17b12 | -
HACD245: Hydroxy-Acyl-CoA Dehydrogenase (n-C24:5CoA) | 3r-hydroxy-(9z,12z,15z,18z,21z)-tetracosapentaenoyl-coa ⇌ h2o + (2e,9z,12z,15z,18z,21z)-tetracosahexaenoyl-coa | endoplasmic reticulum | - | Hacd3 or Hacd2 or Hacd1 or Hacd4 | -
TECR245: Trans-2,3-Enoyl-CoA Reductase (n-C24:5CoA) | H+ + NADPH + (2e,9z,12z,15z,18z,21z)-tetracosahexaenoyl-coa ⇌ NADP+ + tetracosapentaenoyl coenzyme a, n-3 | endoplasmic reticulum | - | Tecr or Tecrl | -
DESAT24_6: fatty acyl-CoA desaturase (n-C24:5CoA -> n-C24:6CoA) | o2 + 2 H+ + tetracosapentaenoyl coenzyme a, n-3 + 2 ferrocytochrome b5 → 2 h2o + tetracosahexaenoyl coenzyme a + 2 ferricytochrome b5 | endoplasmic reticulum | - | Fads2 or Fads3 | -
RE3146R: Long-Chain-Fatty-Acid- Coenzyme A Ligase | CoA + 6z,9z,12z,15z,18z,21z-tetracosahexaenoic acid + atp c10h12n5o13p3 ⇌ amp c10h12n5o7p + tetracosahexaenoyl coenzyme a + diphosphate | endoplasmic reticulum | - | Slc27a2 or Acsl4 or Acsl3 or Acsl1 or Acsl5 or Acsl6 | -
HMR_2986: Long-Chain-Fatty-Acid Coenzyme A Ligase | CoA + 9z,12z,15z,18z,21z-tetracosapentaenoic acid + atp c10h12n5o13p3 ⇌ amp c10h12n5o7p + tetracosapentaenoyl coenzyme a, n-3 + diphosphate | endoplasmic reticulum | - | Acsl4 or Acsbg1 or Acsl3 or Acsbg2 or Slc27a2 or Acsl1 or Acsl6 or Acsl5 | -
HMR_2985: Long-Chain-Fatty-Acid Coenzyme A Ligase | CoA + docosapentaenoic acid + atp c10h12n5o13p3 ⇌ amp c10h12n5o7p + clupanodonyl coa + diphosphate | endoplasmic reticulum | - | Acsl4 or Acsbg1 or Acsl3 or Acsbg2 or Slc27a2 or Acsl1 or Acsl6 or Acsl5 | -
RE3132R: Long-Chain-Fatty-Acid- Coenzyme A Ligase | CoA + 5,8,11,14,17-eicosapentenoic acid + atp c10h12n5o13p3 ⇌ amp c10h12n5o7p + timnodonyl coenzyme a + diphosphate | endoplasmic reticulum | - | Acsl3 | -
HMR_2983: Long-Chain-Fatty-Acid Coenzyme A Ligase | CoA + omega-3-arachidonic acid + atp c10h12n5o13p3 ⇌ amp c10h12n5o7p + eicosatetranoyl coenzyme a + diphosphate | endoplasmic reticulum | - | Acsl4 or Acsbg1 or Acsl3 or Acsbg2 or Slc27a2 or Acsl1 or Acsl6 or Acsl5 | -
RE3170R | H+ + eicosatetranoyl coenzyme a + malonyl-coa → co2 + CoA + 3-oxo-docosa-10,13,16,19-all-cis-tetraenoyl coenzyme a | endoplasmic reticulum | - | Elovl1 or Elovl2 or Elovl3 or Elovl4 or Elovl5 or LOC100763438 or Elovl7 | -
RE3171R | H+ + NADPH + 3-oxo-docosa-10,13,16,19-all-cis-tetraenoyl coenzyme a ⇌ NADP+ + 3(s)-hydroxy-docosa-10,13,16,19-all-cis-tetraenoyl coenzyme a | endoplasmic reticulum | - | Tecr | -
RE3172R | 3(s)-hydroxy-docosa-10,13,16,19-all-cis-tetraenoyl coenzyme a ⇌ h2o + trans,cis,cis,cis,cis-2,10,13,16,19-docosapentaenoyl coenzyme a | endoplasmic reticulum | - | Ehhadh | -
RE3169R | H+ + NADPH + trans,cis,cis,cis,cis-2,10,13,16,19-docosapentaenoyl coenzyme a ⇌ NADP+ + 10z,13z,16z,19z-docosatetraenoyl coenzyme a | endoplasmic reticulum | - | Tecr | -
RE3174R | H+ + 10z,13z,16z,19z-docosatetraenoyl coenzyme a + malonyl-coa → co2 + CoA + 3-oxo-tetracosa-12,15,18,21-all-cis-tetraenoyl-coa | endoplasmic reticulum | - | Elovl1 or Elovl2 or Elovl3 or Elovl4 or Elovl5 or LOC100763438 or Elovl7 | -
HMR_2988: Long-Chain-Fatty-Acid Coenzyme A Ligase | CoA + cervonic acid, c22:6 n-3 + atp c10h12n5o13p3 ⇌ amp c10h12n5o7p + cervonyl coenzyme a + diphosphate | endoplasmic reticulum | - | Acsl4 or Acsbg1 or Acsl3 or Acsbg2 or Slc27a2 or Acsl1 or Acsl6 or Acsl5 | -
HMR_2989: Long-Chain-Fatty-Acid Coenzyme A Ligase | CoA + 11z,14z,17z-eicosatrienoic acid + atp c10h12n5o13p3 ⇌ amp c10h12n5o7p + 11z,14z,17z-eicosatrienoyl coenzyme a + diphosphate | endoplasmic reticulum | - | Acsl4 or Acsbg1 or Acsl3 or Acsbg2 or Slc27a2 or Acsl1 or Acsl6 or Acsl5 | -
HMR_2990: Long-Chain-Fatty-Acid Coenzyme A Ligase | CoA + 13z,16z,19z-docosatrienoic acid + atp c10h12n5o13p3 ⇌ amp c10h12n5o7p + 13z,16z,19z-docosatrienoyl coenzyme a + diphosphate | endoplasmic reticulum | - | Acsl4 or Acsbg1 or Acsl3 or Acsbg2 or Slc27a2 or Acsl1 or Acsl6 or Acsl5 | -
HMR_2994: Long-Chain-Fatty-Acid Coenzyme A Ligase | CoA + dihomo-gamma-linolenic acid (n-6) + atp c10h12n5o13p3 ⇌ amp c10h12n5o7p + dihomo-gamma-linolenyl coenzyme a + diphosphate | endoplasmic reticulum | - | Acsl4 or Acsbg1 or Acsl3 or Acsbg2 or Slc27a2 or Acsl1 or Acsl6 or Acsl5 | -
DESAT20_4: fatty acyl-CoA desaturase (n-C20:3CoA -> n-C20:4CoA) | o2 + 2 H+ + dihomo-gamma-linolenyl coenzyme a + 2 ferrocytochrome b5 → 2 h2o + c20:4-coa + 2 ferricytochrome b5 | endoplasmic reticulum | - | LOC100773095 | -
FAE224: fatty-acyl-CoA elongase (n-C22:4CoA) | H+ + c20:4-coa + malonyl-coa → co2 + CoA + 3-oxo-cis-15-tetracosaenoyl-coa | endoplasmic reticulum | - | Elovl5 or Elovl2 | -
RE3151R | H+ + c20:4-coa + malonyl-coa → co2 + CoA + (7Z,10Z,13Z,16Z)-3-oxodocosatetraenoyl-CoA(4-) | endoplasmic reticulum | - | Elovl1 or Elovl2 or Elovl3 or Elovl4 or Elovl5 or LOC100763438 or Elovl7 | -
RE3152R | H+ + NADPH + (7Z,10Z,13Z,16Z)-3-oxodocosatetraenoyl-CoA(4-) ⇌ NADP+ + 3(s)-hydroxy-docosa-7,10,13,16-all-cis-tetraenoyl-coa | endoplasmic reticulum | - | Tecr | -
r0441: arachidonoyl-CoA:L-carnitine O-arachidonoyltransferase | c20:4-coa + l-carnitine ⇌ CoA + c20:4 carnitine | endoplasmic reticulum | - | Cpt1a and Cpt2 | -
RE3104R: RE3104 | H+ + NADPH + (2E,8Z,11Z,14Z)-icosatetraenoyl-CoA(4-) ⇌ NADP+ + dihomo-gamma-linolenyl coenzyme a | endoplasmic reticulum | - | Tecr | -
RE3165R | H+ + dihomo-gamma-linolenyl coenzyme a + malonyl-coa → co2 + CoA + 3-oxo-docosa-cis,cis,cis-10,13,16-trienoyl coenzyme a | endoplasmic reticulum | - | Elovl1 or Elovl2 or Elovl3 or Elovl4 or Elovl5 or LOC100763438 or Elovl7 | -
RE3166R | H+ + NADPH + 3-oxo-docosa-cis,cis,cis-10,13,16-trienoyl coenzyme a ⇌ NADP+ + 3(s)-hydroxy-10,13,16-all-cis-docosatrienoyl coenzyme a | endoplasmic reticulum | - | Tecr | -
RE3167R | 3(s)-hydroxy-10,13,16-all-cis-docosatrienoyl coenzyme a ⇌ h2o + trans,cis,cis,cis-2,10,13,16-docosatetraenoyl coenzyme a | endoplasmic reticulum | - | Ehhadh | -
RE3168R | H+ + NADPH + trans,cis,cis,cis-2,10,13,16-docosatetraenoyl coenzyme a ⇌ NADP+ + 10z,13z,16z-docosatrienoyl coenzyme a | endoplasmic reticulum | - | Tecr | -
HMR_3001: Long-Chain-Fatty-Acid Coenzyme A Ligase | CoA + (4z,7z,10z,13z,16z)-docosa-4,7,10,13,16-pentaenoic acid + atp c10h12n5o13p3 ⇌ amp c10h12n5o7p + docosa-4,7,10,13,16-pentaenoyl coenzyme a + diphosphate | endoplasmic reticulum | - | Acsl4 or Acsbg1 or Acsl3 or Acsbg2 or Slc27a2 or Acsl1 or Acsl6 or Acsl5 | -
HMR_3002: Long-Chain-Fatty-Acid Coenzyme A Ligase | CoA + 11z,14z-eicosadienoic acid + atp c10h12n5o13p3 ⇌ amp c10h12n5o7p + (11z,14z)-icosadienoyl coenzyme a + diphosphate | endoplasmic reticulum | - | Acsl4 or Acsbg1 or Acsl3 or Acsbg2 or Slc27a2 or Acsl1 or Acsl6 or Acsl5 | -
RE3164R | H+ + NADPH + trans,cis,cis-2,11,14-eicosatrienoyl coenzyme a ⇌ NADP+ + (11z,14z)-icosadienoyl coenzyme a | endoplasmic reticulum | - | Tecr | -
HMR_3003: Long-Chain-Fatty-Acid Coenzyme A Ligase | CoA + 13z,16z-docosadienoic acid + atp c10h12n5o13p3 ⇌ amp c10h12n5o7p + 13z,16z-docosadienoyl coenzyme a + diphosphate | endoplasmic reticulum | - | Acsl4 or Acsbg1 or Acsl3 or Acsbg2 or Slc27a2 or Acsl1 or Acsl6 or Acsl5 | -
HMR_3057: Acyl Coenzyme A Oxidase | o2 + hexacosanoyl coa n c260coa c47h82n7o17p3s → hydrogen peroxide + (2e)-hexacosenoyl coenzyme a | peroxisome | - | Acox3 or Acox1 | -
HMR_3058: Enoyl Coenzyme A Hydratase | h2o + (2e)-hexacosenoyl coenzyme a → 3-hydroxyhexacosanoyl coenzyme a | peroxisome | - | Ehhadh | -
HMR_3059: 3-Hydroxyacyl Coenzyme A Dehydrogenase | NAD+ + 3-hydroxyhexacosanoyl coenzyme a → H+ + NADH + 3 oxohexacosyl coa c47h80n7o18p3s | peroxisome | - | Ehhadh or Hsd17b4 | -
ACACT9p: acetyl-CoA acyltransferase (tetracosanoyl-CoA), peroxisomal | CoA + 3 oxohexacosyl coa c47h80n7o18p3s → acetyl-coa + Lignoceroyl coenzyme A | peroxisome | - | LOC100754813 or LOC100753943 | -
HMR_3107: Medium-Chain Acyl Coenzyme A Dehydrogenase | FAD + docosanoyl coenzyme a → FADH2 + (2e)-docosenoyl coenzyme a | mitochondrion | - | Acadvl or Acadl or Acadm or Acad9 | -
HMR_3108: Enoyl Coenzyme A Hydratase | h2o + (2e)-docosenoyl coenzyme a → 3-hydroxydocosanoyl coenzyme a | mitochondrion | - | Hadha or Echs1 | -
HMR_3109: 3-Hydroxyacyl Coenzyme A Dehydrogenase | NAD+ + 3-hydroxydocosanoyl coenzyme a → H+ + NADH + 3-oxodocosanoyl coenzyme a | mitochondrion | - | Hsd17b10 or Hadha or Hadh | -
HMR_3110: Acetyl Coenzyme A C-Acyltransferase | CoA + 3-oxodocosanoyl coenzyme a → acetyl-coa + arachidyl coenzyme a | mitochondrion | - | Hadha or Hadhb or Acaa2 | -
HMR_3170: Medium-Chain Acyl Coenzyme A Dehydrogenase | FAD + heneicosanoyl coenzyme a → FADH2 + (2e)-heneicosenoyl coenzyme a | mitochondrion | - | Acadvl or Acadl or Acadm or Acad9 | -
HMR_3171: Enoyl Coenzyme A Hydratase | h2o + (2e)-heneicosenoyl coenzyme a → 3-hydroxyheneicosanoyl coenzyme a | mitochondrion | - | Hadha or Echs1 | -
HMR_3172: 3-Hydroxyacyl Coenzyme A Dehydrogenase | NAD+ + 3-hydroxyheneicosanoyl coenzyme a → H+ + NADH + 3-oxoheneicosanoyl coenzyme a | mitochondrion | - | Hsd17b10 or Hadha or Hadh | -
HMR_3173: Acetyl Coenzyme A C-Acyltransferase | CoA + 3-oxoheneicosanoyl coenzyme a → acetyl-coa + nonadecanoyl coenzyme a | mitochondrion | - | Hadha or Hadhb or Acaa2 | -
HMR_3174: Medium-Chain Acyl Coenzyme A Dehydrogenase | FAD + nonadecanoyl coenzyme a → FADH2 + (2e)-nonadecenoyl coenzyme a | mitochondrion | - | Acadvl or Acadl or Acadm or Acad9 | -
HMR_3175: Enoyl Coenzyme A Hydratase | h2o + (2e)-nonadecenoyl coenzyme a → 3-hydroxynonadecanoyl coenzyme a | mitochondrion | - | Hadha or Echs1 | -
HMR_3176: 3-Hydroxyacyl Coenzyme A Dehydrogenase | NAD+ + 3-hydroxynonadecanoyl coenzyme a → H+ + NADH + 3-oxononadecanoyl coenzyme a | mitochondrion | - | Hsd17b10 or Hadha or Hadh | -
HMR_3177: Acetyl Coenzyme A C-Acyltransferase | CoA + 3-oxononadecanoyl coenzyme a → acetyl-coa + heptadecanoyl coa | mitochondrion | - | Hadha or Hadhb or Acaa2 | -
HMR_3218: Medium-Chain Acyl Coenzyme A Dehydrogenase | FAD + Docosenoyl-CoA → FADH2 + trans,cis-2,13-docosadienoyl coenzyme a | mitochondrion | - | Acadvl or Acadl or Acadm or Acad9 | -
HMR_3219: Enoyl Coenzyme A Hydratase | h2o + trans,cis-2,13-docosadienoyl coenzyme a → 3(s)-hydroxy-13cis-docosenoyl coenzyme a | mitochondrion | - | Hadha or Echs1 | -
HMR_3220: 3-Hydroxyacyl Coenzyme A Dehydrogenase | NAD+ + 3(s)-hydroxy-13cis-docosenoyl coenzyme a → H+ + NADH + 3-oxo-13cis-docosenoyl-coa | mitochondrion | - | Hsd17b10 or Hadha or Hadh | -
HMR_3221: Acetyl Coenzyme A C-Acyltransferase | CoA + 3-oxo-13cis-docosenoyl-coa → acetyl-coa + 11z-eicosenoyl coenzyme a | mitochondrion | - | Hadha or Hadhb or Acaa2 | -
HMR_3222: Medium-Chain Acyl Coenzyme A Dehydrogenase | FAD + 11z-eicosenoyl coenzyme a → FADH2 + trans,cis-2,11-eicosadienoyl coenzyme a | mitochondrion | - | Acadvl or Acadl or Acadm or Acad9 | -
HMR_3223: Enoyl Coenzyme A Hydratase | h2o + trans,cis-2,11-eicosadienoyl coenzyme a → 3(s)-hydroxy-11-cis-eicosenoyl coenzyme a | mitochondrion | - | Hadha or Echs1 | -
HMR_3224: 3-Hydroxyacyl Coenzyme A Dehydrogenase | NAD+ + 3(s)-hydroxy-11-cis-eicosenoyl coenzyme a → H+ + NADH + (11Z)-3-oxoicosa-11-enoyl-CoA | mitochondrion | - | Hsd17b10 or Hadha or Hadh | -
HMR_3225: Acetyl Coenzyme A C-Acyltransferase | CoA + (11Z)-3-oxoicosa-11-enoyl-CoA → acetyl-coa + octadecenoyl-coa (n-c18:1coa) | mitochondrion | - | Hadha or Hadhb or Acaa2 | -
HMR_3240: Medium-Chain Acyl Coenzyme A Dehydrogenase | FAD + 13z-eicosenoyl coenzyme a → FADH2 + trans,cis-2,13-eicosadienoyl coenzyme a | mitochondrion | - | Acadvl or Acadl or Acadm or Acad9 | -
HMR_3241: Enoyl Coenzyme A Hydratase | h2o + trans,cis-2,13-eicosadienoyl coenzyme a → 3(s)-hydroxy-13-cis-eicosenoyl coenzyme a | mitochondrion | - | Hadha or Echs1 | -
HMR_3242: 3-Hydroxyacyl Coenzyme A Dehydrogenase | NAD+ + 3(s)-hydroxy-13-cis-eicosenoyl coenzyme a → H+ + NADH + (13Z)-3-oxoicosenoyl-CoA(4-) | mitochondrion | - | Hsd17b10 or Hadha or Hadh | -
HMR_3243: Acetyl Coenzyme A C-Acyltransferase | CoA + (13Z)-3-oxoicosenoyl-CoA(4-) → acetyl-coa + cis-vaccenoyl CoA | mitochondrion | - | Hadha or Hadhb or Acaa2 | -
HMR_3326: Acyl Coenzyme A Oxidase | o2 + 17z-hexacosenoyl coenzyme a → hydrogen peroxide + trans,cis-2,17-hexacosadienoyl coenzyme a | peroxisome | - | Acox3 or Acox1 | -
HMR_3327: Enoyl Coenzyme A Hydratase | h2o + trans,cis-2,17-hexacosadienoyl coenzyme a → 3(s)-hydroxy-hexacosenoyl coenzyme a | peroxisome | - | Ehhadh | -
HMR_3328: 3-Hydroxyacyl Coenzyme A Dehydrogenase | NAD+ + 3(s)-hydroxy-hexacosenoyl coenzyme a → H+ + NADH + 3-oxo-hexacosenoyl coenzyme a | peroxisome | - | Ehhadh or Hsd17b4 | -
HMR_3329: Acetyl Coenzyme A C-Acyltransferase | CoA + 3-oxo-hexacosenoyl coenzyme a → acetyl-coa + nervonyl coenzyme a | peroxisome | - | LOC100754813 or Myo5b | -
ACOATE241p: peroxisomal acyl-CoA thioesterase (C24:1) | h2o + nervonyl coenzyme a → H+ + CoA + nervonate; cis-15-tetracosenoate | peroxisome | - | Them5 or LOC100773433 | -
FACOAL241x: fatty-acid--CoA ligase (n-C24:1) | CoA + atp c10h12n5o13p3 + nervonate; cis-15-tetracosenoate → diphosphate + amp c10h12n5o7p + nervonyl coenzyme a | peroxisome | - | Slc27a1 or Slc27a2 or Slc27a3 or Slc27a4 or Slc27a5 or Slc27a6 | -
HMR_3330: acyl-CoA oxidase (n-9,C24:1) | o2 + nervonyl coenzyme a → hydrogen peroxide + trans,cis-2,15-tetracosadienoyl-coa | peroxisome | - | Acox1 | -
3HAD241n9p: 3-hydroxyacyl-CoA dehydratase (n-9,C24:1) | h2o + trans,cis-2,15-tetracosadienoyl-coa ⇌ (3R,15Z)-3-hydroxytetracosenoyl-CoA(4-) | peroxisome | - | Hsd17b4 or Ehhadh | -